One subsystem of iCN718 strain model 470.3044, a genome-scale metabolic model of Acinetobacter baumannii strain 470.3044: 5 reactions and 8 genes.

reaction | equation | compartment | EC | gene rule | PMID
Alanyl aminopeptidase (cys-gly) | Cys Gly C5H10N2O3S + H2O -> L-Cysteine + Glycine | cytosol | 3.4.11.1, 3.4.11.2, 3.4.11.23 | ABAYE3540 or ABAYE1469 or ABAYE1209 | -
Gamma-glutamylcysteine synthetase | ATP C10H12N5O13P3 + L-Cysteine + L-Glutamate <-> ADP C10H12N5O10P2 + Gamma-L-Glutamyl-L-cysteine + H+ + Phosphate | cytosol | 6.3.2.2 | ABAYE0116 | -
Glutathione synthetase | ATP C10H12N5O13P3 + Gamma-L-Glutamyl-L-cysteine + Glycine <-> ADP C10H12N5O10P2 + Reduced glutathione + H+ + Phosphate | cytosol | 6.3.2.3 | ABAYE0147 | -
Glutathione peridoxase | 2 Reduced glutathione + Hydrogen peroxide <-> Oxidized glutathione + 2 H2O | cytosol | 1.11.1.9 | ABAYE2184 or ABAYE3713 | -
Glutathione hydralase (periplasmic) | Reduced glutathione + H2O -> Cys Gly C5H10N2O3S + L-Glutamate | cytosol | 3.4.19, 3.4.19.13 | ABAYE2905 | -

Genes: ABAYE3540, ABAYE1469, ABAYE1209, ABAYE2184, ABAYE3713, ABAYE2905, ABAYE0116, ABAYE0147

Subsystem: Glutathione metabolism